Metabolic pathways - Sphaerochaeta pleomorpha (part 2 of 6)
KEGG pathway sgp01100
Organism: Sphaerochaeta pleomorpha (Prokaryotes > Bacteria > Spirochaetota > Sphaerochaeta)
Derived from the reference map by orthology, which does not show that the pathway is active here.

Galacturonate degradation, bacteria, galacturonate => pyruvate + glyceraldehyde-3P (module M00631, complete in this genome)
4. 2-Dehydro-3-deoxy-D-gluconate <=> 2-Dehydro-3-deoxy-6-phospho-D-gluconate. Reaction R01541 (SpiGrapes_0031, SpiGrapes_1441, SpiGrapes_1969), as in step 4 of module M00061.
5. 2-Dehydro-3-deoxy-6-phospho-D-gluconate <=> Pyruvate + D-Glyceraldehyde 3-phosphate. Reaction R05605 (SpiGrapes_0030, SpiGrapes_1968), as in step 5 of module M00061.

Citrate cycle, first carbon oxidation, oxaloacetate => 2-oxoglutarate (module M00010, complete in this genome)
1. Oxaloacetate + Acetyl-CoA <=> Citrate. Citrate + CoA <=> Acetyl-CoA + H2O + Oxaloacetate (R00351, EC 2.3.3.1). Catalysed by citrate synthase: SpiGrapes_0675.
2. Citrate <=> Isocitrate. Reaction R01325 then R01900 or R01324. No gene is listed for this step.
3. Isocitrate <=> 2-Oxoglutarate. Isocitrate + NADP+ <=> Oxalosuccinate + NADPH + H+ (R01899, EC 1.1.1.42). Catalysed by isocitrate dehydrogenase: SpiGrapes_0677. Then: Oxalosuccinate <=> 2-Oxoglutarate + CO2 (R00268, EC 1.1.1.42). Catalysed by isocitrate dehydrogenase: SpiGrapes_0677. Alternatively: Isocitrate + NADP+ <=> 2-Oxoglutarate + CO2 + NADPH + H+ (R00267, EC 1.1.1.42). Catalysed by isocitrate dehydrogenase: SpiGrapes_0677.

Glycine cleavage system (module M00621, complete in this genome)
1. Glycine + Lipoylprotein <=> [Protein]-S8-aminomethyldihydrolipoyllysine + CO2 (R03425, EC 1.4.4.2). Catalysed by glycine cleavage system P protein (glycine dehydrogenase) subunit 1: SpiGrapes_2731; glycine cleavage system P protein (glycine dehydrogenase) subunit 2: SpiGrapes_2732.
2. [Protein]-S8-aminomethyldihydrolipoyllysine + Tetrahydrofolate <=> Dihydrolipoylprotein + 5,10-Methylenetetrahydrofolate + Ammonia (R04125, EC 2.1.2.10). Catalysed by glycine cleavage system T protein (aminomethyltransferase): SpiGrapes_2940.
3. Dihydrolipoylprotein <=> Lipoylprotein. Dihydrolipoylprotein + NAD+ <=> Lipoylprotein + NADH + H+ (R03815, EC 1.8.1.4). Catalysed by dihydrolipoyl dehydrogenase: SpiGrapes_2589.
4. From the substrate of step 2: Glycine + Tetrahydrofolate <=> Ammonia + 5,10-Methylenetetrahydrofolate. Glycine + Tetrahydrofolate + NAD+ <=> 5,10-Methylenetetrahydrofolate + Ammonia + CO2 + NADH + H+ (R01221, EC 1.4.1.27). Catalysed by glycine cleavage system P protein (glycine dehydrogenase) subunit 1: SpiGrapes_2731; glycine cleavage system P protein (glycine dehydrogenase) subunit 2: SpiGrapes_2732; dihydrolipoyl dehydrogenase: SpiGrapes_2589; glycine cleavage system T protein (aminomethyltransferase): SpiGrapes_2940; glycine cleavage system H protein: SpiGrapes_2730.

Galactose degradation, Leloir pathway, galactose => alpha-D-glucose-1P (module M00632, complete in this genome)
1. D-Galactose <=> alpha-D-Galactose (R10619, EC 5.1.3.3). Catalysed by aldose 1-epimerase: SpiGrapes_1599, SpiGrapes_2345, SpiGrapes_2411, SpiGrapes_2528, SpiGrapes_3024.
2. alpha-D-Galactose <=> alpha-D-Galactose 1-phosphate. ATP + alpha-D-Galactose <=> ADP + alpha-D-Galactose 1-phosphate (R01092, EC 2.7.1.6). Catalysed by galactokinase: SpiGrapes_0040, SpiGrapes_2192.
3. alpha-D-Galactose 1-phosphate + UDP-glucose <=> UDP-alpha-D-galactose + D-Glucose 1-phosphate. UDP-glucose + alpha-D-Galactose 1-phosphate <=> D-Glucose 1-phosphate + UDP-alpha-D-galactose (R00955, EC 2.7.7.12). Catalysed by UDPglucose--hexose-1-phosphate uridylyltransferase: SpiGrapes_0041.
4. UDP-alpha-D-galactose <=> UDP-glucose. UDP-glucose <=> UDP-alpha-D-galactose (R00291, EC 5.1.3.2). Catalysed by UDP-glucose 4-epimerase: SpiGrapes_3036.

Leucine biosynthesis, 2-oxoisovalerate => 2-oxoisocaproate (module M00432, complete in this genome)
1. 3-Methyl-2-oxobutanoic acid + Acetyl-CoA <=> alpha-Isopropylmalate. alpha-Isopropylmalate + CoA <=> Acetyl-CoA + 3-Methyl-2-oxobutanoic acid + H2O (R01213, EC 2.3.3.13). Catalysed by 2-isopropylmalate synthase: SpiGrapes_1038, SpiGrapes_1039.
2. alpha-Isopropylmalate => (2R,3S)-3-Isopropylmalate. alpha-Isopropylmalate <=> 2-Isopropylmaleate + H2O (R03968, EC 4.2.1.33). Catalysed by 3-isopropylmalate/(R)-2-methylmalate dehydratase large subunit: SpiGrapes_1037; 3-isopropylmalate/(R)-2-methylmalate dehydratase small subunit: SpiGrapes_1036. Then: (2R,3S)-3-Isopropylmalate <=> 2-Isopropylmaleate + H2O (R04001, EC 4.2.1.33). Catalysed by 3-isopropylmalate/(R)-2-methylmalate dehydratase large subunit: SpiGrapes_1037; 3-isopropylmalate/(R)-2-methylmalate dehydratase small subunit: SpiGrapes_1036.
3. (2R,3S)-3-Isopropylmalate <=> 4-Methyl-2-oxopentanoate. (2R,3S)-3-Isopropylmalate + NAD+ <=> (2S)-2-Isopropyl-3-oxosuccinate + NADH + H+ (R04426, EC 1.1.1.85). Catalysed by 3-isopropylmalate dehydrogenase: SpiGrapes_1035. Then: 4-Methyl-2-oxopentanoate + CO2 <=> (2S)-2-Isopropyl-3-oxosuccinate (R01652). Non-enzymatic.

Fatty acid biosynthesis, initiation (module M00082, complete in this genome)
1. Acetyl-CoA <=> Malonyl-CoA. ATP + Acetyl-CoA + HCO3- <=> ADP + Orthophosphate + Malonyl-CoA (R00742, EC 6.4.1.2). Catalysed by acetyl-CoA carboxylase, biotin carboxylase subunit: SpiGrapes_1486; acetyl-CoA carboxylase carboxyl transferase subunit alpha: SpiGrapes_1484; acetyl-CoA carboxylase carboxyl transferase subunit beta: SpiGrapes_1485; acetyl-CoA carboxylase biotin carboxyl carrier protein: SpiGrapes_1487.
2. Malonyl-CoA <=> Malonyl-[acyl-carrier protein]. Malonyl-CoA + Acyl-carrier protein <=> CoA + Malonyl-[acyl-carrier protein] (R01626, EC 2.3.1.39). Catalysed by [acyl-carrier-protein] S-malonyltransferase: SpiGrapes_1489.
3. From the substrate of step 1: Acetyl-CoA <=> Acetyl-[acyl-carrier protein]. Reaction R01624. No gene is listed for this step.
4. Acetyl-[acyl-carrier protein] + Malonyl-[acyl-carrier protein] <=> Acetoacetyl-[acp]. Reaction R04355 (SpiGrapes_1491), as in step 1 of module M00083.
- Alternative to steps 3-4: Acetyl-CoA + Malonyl-[acyl-carrier protein] <=> Acetoacetyl-[acp]. Acetyl-CoA + Malonyl-[acyl-carrier protein] <=> Acetoacetyl-[acp] + CoA + CO2 (R10707, EC 2.3.1.180). Catalysed by 3-oxoacyl-[acyl-carrier-protein] synthase III: SpiGrapes_1488.

Pyruvate oxidation, pyruvate => acetyl-CoA (module M00307, complete in this genome)
1. Pyruvate + Thiamin diphosphate => 2-(alpha-Hydroxyethyl)thiamine diphosphate. Pyruvate + Thiamin diphosphate <=> 2-(alpha-Hydroxyethyl)thiamine diphosphate + CO2 (R00014, EC 2.2.1.6). Catalysed by acetolactate synthase I/II/III large subunit: SpiGrapes_1033, SpiGrapes_1710; acetolactate synthase I/III small subunit: SpiGrapes_1041.
2. 2-(alpha-Hydroxyethyl)thiamine diphosphate + Enzyme N6-(lipoyl)lysine => [Dihydrolipoyllysine-residue acetyltransferase] S-acetyldihydrolipoyllysine + Thiamin diphosphate. Reaction R03270. No gene is listed for this step.
3. [Dihydrolipoyllysine-residue acetyltransferase] S-acetyldihydrolipoyllysine => Acetyl-CoA + Enzyme N6-(dihydrolipoyl)lysine. Acetyl-CoA + Enzyme N6-(dihydrolipoyl)lysine <=> CoA + [Dihydrolipoyllysine-residue acetyltransferase] S-acetyldihydrolipoyllysine (R02569, EC 2.3.1.12). Catalysed by pyruvate dehydrogenase E2 component (dihydrolipoyllysine-residue acetyltransferase): SpiGrapes_2588.
- Alternative to steps 1-3: Pyruvate <=> Acetyl-CoA. Pyruvate + CoA + NAD+ <=> Acetyl-CoA + CO2 + NADH + H+ (R00209, EC 1.2.1.104). Catalysed by dihydrolipoyl dehydrogenase: SpiGrapes_2589; pyruvate dehydrogenase E2 component (dihydrolipoyllysine-residue acetyltransferase): SpiGrapes_2588. Alternatively: 2 Reduced ferredoxin + Acetyl-CoA + CO2 + 2 H+ <=> 2 Oxidized ferredoxin + Pyruvate + CoA (R01196, EC 1.2.7.1, 1.2.7.11). Catalysed by 2-oxoglutarate/2-oxoacid ferredoxin oxidoreductase subunit alpha: SpiGrapes_3210; 2-oxoglutarate/2-oxoacid ferredoxin oxidoreductase subunit beta: SpiGrapes_3211; pyruvate-ferredoxin/flavodoxin oxidoreductase: SpiGrapes_1857. Alternatively: Pyruvate + CoA + Oxidized flavodoxin <=> Acetyl-CoA + CO2 + Reduced flavodoxin (R10866, EC 1.2.8.1). Catalysed by pyruvate-ferredoxin/flavodoxin oxidoreductase: SpiGrapes_1857.
4. Enzyme N6-(dihydrolipoyl)lysine <=> Enzyme N6-(lipoyl)lysine. Enzyme N6-(dihydrolipoyl)lysine + NAD+ <=> Enzyme N6-(lipoyl)lysine + NADH + H+ (R07618, EC 1.8.1.4). Catalysed by dihydrolipoyl dehydrogenase: SpiGrapes_2589.

Guanine ribonucleotide degradation, GMP => Urate (module M00959, complete in this genome)
1. GMP <=> Guanosine. GMP + H2O <=> Guanosine + Orthophosphate (R01227, EC 3.1.3.5). Catalysed by 5'/3'-nucleotidase: SpiGrapes_2193; 5'-nucleotidase / UDP-sugar diphosphatase: SpiGrapes_3029.
2. Guanosine <=> Guanine. Guanosine + Orthophosphate <=> Guanine + alpha-D-Ribose 1-phosphate (R02147, EC 2.4.2.1). Catalysed by purine-nucleoside phosphorylase: SpiGrapes_1990; purine-nucleoside phosphorylase: SpiGrapes_0601, SpiGrapes_1063.
3. Guanine <=> Xanthine. Guanine + H2O <=> Xanthine + Ammonia (R01676, EC 3.5.4.3). Catalysed by guanine deaminase: SpiGrapes_0666.
4. Xanthine <=> Urate. Reaction R02103 (SpiGrapes_1151, SpiGrapes_0208, SpiGrapes_0902, SpiGrapes_1152, SpiGrapes_1153, SpiGrapes_1780, SpiGrapes_1779), as in step 7 of module M00958.

Proline biosynthesis, glutamate => proline (module M00015, complete in this genome)
1. L-Glutamate <=> L-Glutamyl 5-phosphate. ATP + L-Glutamate <=> ADP + L-Glutamyl 5-phosphate (R00239, EC 2.7.2.11). Catalysed by glutamate 5-kinase: SpiGrapes_3187.
2. L-Glutamyl 5-phosphate <=> L-Glutamate 5-semialdehyde. L-Glutamate 5-semialdehyde + Orthophosphate + NADP+ <=> L-Glutamyl 5-phosphate + NADPH + H+ (R03313, EC 1.2.1.41). Catalysed by glutamate-5-semialdehyde dehydrogenase: SpiGrapes_3186.
3. L-Glutamate 5-semialdehyde <=> (S)-1-Pyrroline-5-carboxylate. L-Glutamate 5-semialdehyde <=> (S)-1-Pyrroline-5-carboxylate + H2O (R03314). Non-enzymatic.
4. (S)-1-Pyrroline-5-carboxylate <=> L-Proline. L-Proline + NADP+ <=> (S)-1-Pyrroline-5-carboxylate + NADPH + H+ (R01251, EC 1.5.1.2). Catalysed by pyrroline-5-carboxylate reductase: SpiGrapes_3198.

Phosphatidylethanolamine (PE) biosynthesis, PA => PS => PE (module M00093, complete in this genome)
1. Phosphatidate <=> CDP-diacylglycerol. CTP + Phosphatidate <=> Diphosphate + CDP-diacylglycerol (R01799, EC 2.7.7.41). Catalysed by phosphatidate cytidylyltransferase: SpiGrapes_0647.
2. CDP-diacylglycerol <=> Phosphatidylserine. CDP-diacylglycerol + L-Serine <=> CMP + Phosphatidylserine (R01800, EC 2.7.8.8). Catalysed by CDP-diacylglycerol---serine O-phosphatidyltransferase: SpiGrapes_2890.
3. Phosphatidylserine <=> Phosphatidylethanolamine. Phosphatidylserine <=> Phosphatidylethanolamine + CO2 (R02055, EC 4.1.1.65). Catalysed by phosphatidylserine decarboxylase: SpiGrapes_2888.

Arginine biosynthesis, ornithine => arginine (module M00844, complete in this genome)
1. Carbamoyl phosphate + L-Ornithine <=> L-Citrulline. Carbamoyl phosphate + L-Ornithine <=> Orthophosphate + L-Citrulline (R01398, EC 2.1.3.3). Catalysed by ornithine carbamoyltransferase: SpiGrapes_2110.
2. L-Citrulline + L-Aspartate <=> N-(L-Arginino)succinate. ATP + L-Citrulline + L-Aspartate <=> AMP + Diphosphate + N-(L-Arginino)succinate (R01954, EC 6.3.4.5). Catalysed by argininosuccinate synthase: SpiGrapes_0665.
3. N-(L-Arginino)succinate <=> L-Arginine + Fumarate. N-(L-Arginino)succinate <=> Fumarate + L-Arginine (R01086, EC 4.3.2.1). Catalysed by argininosuccinate lyase: SpiGrapes_2913.

GDP-Man biosynthesis, Man => GDP-Man (module M01015, complete in this genome)
1. D-Mannose <=> D-Mannose 6-phosphate. ATP + D-Mannose <=> ADP + D-Mannose 6-phosphate (R01326, EC 2.7.1.1). Catalysed by hexokinase: SpiGrapes_2750.
2. D-Mannose 6-phosphate <=> D-Mannose 1-phosphate (R01818, EC 5.4.2.8). Catalysed by phosphomannomutase: SpiGrapes_0481, SpiGrapes_3037.
3. D-Mannose 1-phosphate <=> GDP-mannose. GTP + D-Mannose 1-phosphate <=> Diphosphate + GDP-mannose (R00885, EC 2.7.7.13). Catalysed by mannose-1-phosphate guanylyltransferase: SpiGrapes_2244.

Cysteine biosynthesis, serine => cysteine (module M00021, complete in this genome)
1. L-Serine <=> O-Acetyl-L-serine. L-Serine + Acetyl-CoA <=> O-Acetyl-L-serine + CoA (R00586, EC 2.3.1.30). Catalysed by serine O-acetyltransferase: SpiGrapes_1577, SpiGrapes_2971.
2. O-Acetyl-L-serine + Hydrogen sulfide <=> L-Cysteine. O-Acetyl-L-serine + Hydrogen sulfide <=> L-Cysteine + Acetate (R00897, EC 2.5.1.47). Catalysed by cysteine synthase: SpiGrapes_3145, SpiGrapes_3269.

Phosphate acetyltransferase-acetate kinase pathway, acetyl-CoA => acetate (module M00579, complete in this genome)
1. Acetyl-CoA <=> Acetyl phosphate. Acetyl-CoA + Orthophosphate <=> CoA + Acetyl phosphate (R00230, EC 2.3.1.8). Catalysed by phosphate acetyltransferase: SpiGrapes_2966.
2. Acetyl phosphate <=> Acetate. ATP + Acetate <=> ADP + Acetyl phosphate (R00315, EC 2.7.2.1). Catalysed by acetate kinase: SpiGrapes_0107.

CAM (Crassulacean acid metabolism), light (module M00169, complete in this genome)
1. (S)-Malate <=> Pyruvate + CO2. (S)-Malate + NADP+ <=> Pyruvate + CO2 + NADPH + H+ (R00216, EC 1.1.1.40). Catalysed by malate dehydrogenase (oxaloacetate-decarboxylating)(NADP+): SpiGrapes_1363.
2. Pyruvate <=> Phosphoenolpyruvate. ATP + Pyruvate + Orthophosphate <=> AMP + Phosphoenolpyruvate + Diphosphate (R00206, EC 2.7.9.1). Catalysed by pyruvate, orthophosphate dikinase: SpiGrapes_0543.

GDP-L-Fuc biosynthesis, GDP-Man => GDP-L-Fuc (module M01016, complete in this genome)
1. GDP-mannose <=> GDP-4-dehydro-6-deoxy-D-mannose. GDP-mannose <=> GDP-4-dehydro-6-deoxy-D-mannose + H2O (R00888, EC 4.2.1.47). Catalysed by GDPmannose 4,6-dehydratase: SpiGrapes_1659.
2. GDP-4-dehydro-6-deoxy-D-mannose <=> GDP-L-fucose. GDP-L-fucose + NADP+ <=> GDP-4-dehydro-6-deoxy-D-mannose + NADPH + H+ (R05692, EC 1.1.1.271). Catalysed by GDP-L-fucose synthase: SpiGrapes_1658.

UDP-GlcA/GalA biosynthesis, UDP-Glc => UDP-GlcA => UDP-GalA (module M00999, complete in this genome)
1. UDP-glucose <=> UDP-glucuronate. UDP-glucose + H2O + 2 NAD+ <=> UDP-glucuronate + 2 NADH + 2 H+ (R00286, EC 1.1.1.22). Catalysed by UDPglucose 6-dehydrogenase: SpiGrapes_1572.
2. UDP-glucuronate <=> UDP-D-galacturonate (R01385, EC 5.1.3.6). Catalysed by UDP-glucuronate 4-epimerase: SpiGrapes_1571.

UDP-ManNAcA biosynthesis, UDP-GlcNAc => UDP-ManNAcA (module M01014, complete in this genome)
1. UDP-N-acetyl-alpha-D-glucosamine <=> UDP-N-acetyl-D-mannosamine (R00420, EC 5.1.3.14). Catalysed by UDP-N-acetylglucosamine 2-epimerase (non-hydrolysing): SpiGrapes_1644.
2. UDP-N-acetyl-D-mannosamine <=> UDP-N-acetyl-D-mannosaminouronate. UDP-N-acetyl-D-mannosamine + 2 NAD+ + H2O <=> UDP-N-acetyl-D-mannosaminouronate + 2 NADH + 2 H+ (R03317, EC 1.1.1.336). Catalysed by UDP-N-acetyl-D-mannosaminuronic acid dehydrogenase: SpiGrapes_1645.

Pentose phosphate pathway (Pentose phosphate cycle) (module M00004, partly present)
1. beta-D-Glucose 6-phosphate <=> D-Glucono-1,5-lactone 6-phosphate. Reaction R02736 (SpiGrapes_2482), as in step 1 of module M00006. Alternatively: Reaction R10907 (SpiGrapes_2482), as in step 1 of module M00006.
2. D-Glucono-1,5-lactone 6-phosphate <=> 6-Phospho-D-gluconate. Reaction R02035 (SpiGrapes_2481, SpiGrapes_2180), as in step 2 of module M00006.
3. 6-Phospho-D-gluconate <=> D-Ribulose 5-phosphate. Reaction R01528 (SpiGrapes_1440), as in step 3 of module M00006. Alternatively: Reaction R10221 (SpiGrapes_1440), as in step 3 of module M00006.
4. D-Ribulose 5-phosphate <=> D-Xylulose 5-phosphate (R01529, EC 5.1.3.1). Catalysed by ribulose-phosphate 3-epimerase: SpiGrapes_0421, SpiGrapes_1426.
5. From the product of step 3: D-Ribulose 5-phosphate <=> D-Ribose 5-phosphate. D-Ribose 5-phosphate <=> D-Ribulose 5-phosphate (R01056, EC 5.3.1.6). Catalysed by ribose 5-phosphate isomerase B: SpiGrapes_2525, SpiGrapes_2738.
6. D-Ribose 5-phosphate + D-Xylulose 5-phosphate <=> Sedoheptulose 7-phosphate + D-Glyceraldehyde 3-phosphate. Sedoheptulose 7-phosphate + D-Glyceraldehyde 3-phosphate <=> D-Ribose 5-phosphate + D-Xylulose 5-phosphate (R01641, EC 2.2.1.1). Catalysed by transketolase: SpiGrapes_1459, SpiGrapes_1460, SpiGrapes_2016, SpiGrapes_2017, SpiGrapes_2033, SpiGrapes_2034, SpiGrapes_2432, SpiGrapes_2526, SpiGrapes_2527.
7. Sedoheptulose 7-phosphate + D-Glyceraldehyde 3-phosphate <=> D-Erythrose 4-phosphate + D-Fructose 6-phosphate. Reaction R08575. No gene is listed for this step.
8. D-Erythrose 4-phosphate + D-Xylulose 5-phosphate <=> D-Fructose 6-phosphate + D-Glyceraldehyde 3-phosphate. D-Fructose 6-phosphate + D-Glyceraldehyde 3-phosphate <=> D-Erythrose 4-phosphate + D-Xylulose 5-phosphate (R01067, EC 2.2.1.1). Catalysed by transketolase: SpiGrapes_1459, SpiGrapes_1460, SpiGrapes_2016, SpiGrapes_2017, SpiGrapes_2033, SpiGrapes_2034, SpiGrapes_2432, SpiGrapes_2526, SpiGrapes_2527.
9. D-Fructose 6-phosphate <=> alpha-D-Glucose 6-phosphate. Reaction R13199 (SpiGrapes_2074), as in step 2 of module M00001.
10. alpha-D-Glucose 6-phosphate <=> beta-D-Glucose 6-phosphate (R02739, EC 5.3.1.9). Catalysed by glucose-6-phosphate isomerase: SpiGrapes_2074.

Tetrahydrofolate biosynthesis, GTP => THF (module M00126, partly present)
1. GTP <=> Formamidopyrimidine nucleoside triphosphate. GTP + H2O <=> Formamidopyrimidine nucleoside triphosphate (R00428, EC 3.5.4.16). Catalysed by GTP cyclohydrolase IA: SpiGrapes_0991.
2. Formamidopyrimidine nucleoside triphosphate <=> 2,5-Diaminopyrimidine nucleoside triphosphate. Formamidopyrimidine nucleoside triphosphate + H2O <=> 2,5-Diaminopyrimidine nucleoside triphosphate + Formate (R05046, EC 3.5.4.16). Catalysed by GTP cyclohydrolase IA: SpiGrapes_0991.
3. 2,5-Diaminopyrimidine nucleoside triphosphate <=> 2,5-Diamino-6-(5'-triphosphoryl-3',4'-trihydroxy-2'-oxopentyl)-amino-4-oxopyrimidine (R05048, EC 3.5.4.16). Catalysed by GTP cyclohydrolase IA: SpiGrapes_0991.
4. 2,5-Diamino-6-(5'-triphosphoryl-3',4'-trihydroxy-2'-oxopentyl)-amino-4-oxopyrimidine <=> 7,8-Dihydroneopterin 3'-triphosphate. 7,8-Dihydroneopterin 3'-triphosphate + H2O <=> 2,5-Diamino-6-(5'-triphosphoryl-3',4'-trihydroxy-2'-oxopentyl)-amino-4-oxopyrimidine (R04639, EC 3.5.4.16). Catalysed by GTP cyclohydrolase IA: SpiGrapes_0991.
5. 7,8-Dihydroneopterin 3'-triphosphate <=> Dihydroneopterin phosphate. Reaction R04638. No gene is listed for this step.
6. Dihydroneopterin phosphate <=> 7,8-Dihydroneopterin. Reaction R04621. No gene is listed for this step.
- Alternative to steps 5-6: 7,8-Dihydroneopterin 3'-triphosphate <=> 7,8-Dihydroneopterin. 7,8-Dihydroneopterin 3'-triphosphate + 3 H2O <=> 7,8-Dihydroneopterin + 3 Orthophosphate (R04620, EC 3.1.3.1). Catalysed by alkaline phosphatase: SpiGrapes_1962.
7. 7,8-Dihydroneopterin <=> 6-(Hydroxymethyl)-7,8-dihydropterin. 7,8-Dihydroneopterin <=> Glycolaldehyde + 6-(Hydroxymethyl)-7,8-dihydropterin (R03504, EC 4.1.2.25). Catalysed by 7,8-dihydroneopterin aldolase/epimerase/oxygenase: SpiGrapes_0994.
8. 6-(Hydroxymethyl)-7,8-dihydropterin <=> 6-Hydroxymethyl-7,8-dihydropterin diphosphate. ATP + 6-(Hydroxymethyl)-7,8-dihydropterin <=> AMP + 6-Hydroxymethyl-7,8-dihydropterin diphosphate (R03503, EC 2.7.6.3). Catalysed by 2-amino-4-hydroxy-6-hydroxymethyldihydropteridine diphosphokinase: SpiGrapes_0995.
9. From the product of step 7: 6-(Hydroxymethyl)-7,8-dihydropterin <=> Dihydropteroate. 6-(Hydroxymethyl)-7,8-dihydropterin + 4-Aminobenzoate <=> Dihydropteroate + H2O (R03066, EC 2.5.1.15). Catalysed by dihydropteroate synthase: SpiGrapes_0993.
10. From the product of step 8: 6-Hydroxymethyl-7,8-dihydropterin diphosphate <=> Dihydropteroate. 6-Hydroxymethyl-7,8-dihydropterin diphosphate + 4-Aminobenzoate <=> Diphosphate + Dihydropteroate (R03067, EC 2.5.1.15). Catalysed by dihydropteroate synthase: SpiGrapes_0993.
11. Dihydropteroate <=> Dihydrofolate. ATP + Dihydropteroate + L-Glutamate <=> ADP + Orthophosphate + Dihydrofolate (R02237, EC 6.3.2.12, 6.3.2.17). Catalysed by dihydrofolate synthase / folylpolyglutamate synthase: SpiGrapes_3238.
12. Dihydrofolate <=> Tetrahydrofolate. Reaction R00936 or R00939. No gene is listed for this step.

De novo purine biosynthesis, PRPP + glutamine => IMP (module M00048, partly present)
1. 5-Phospho-alpha-D-ribose 1-diphosphate + L-Glutamine <=> 5-Phosphoribosylamine. 5-Phosphoribosylamine + Diphosphate + L-Glutamate <=> L-Glutamine + 5-Phospho-alpha-D-ribose 1-diphosphate + H2O (R01072, EC 2.4.2.14). Catalysed by amidophosphoribosyltransferase: SpiGrapes_2659.
2. 5-Phosphoribosylamine <=> 5'-Phosphoribosylglycinamide. ATP + 5-Phosphoribosylamine + Glycine <=> ADP + Orthophosphate + 5'-Phosphoribosylglycinamide (R04144, EC 6.3.4.13). Catalysed by phosphoribosylamine---glycine ligase: SpiGrapes_2182, SpiGrapes_2663.
3. 5'-Phosphoribosylglycinamide <=> 5'-Phosphoribosyl-N-formylglycinamide. 10-Formyltetrahydrofolate + 5'-Phosphoribosylglycinamide <=> Tetrahydrofolate + 5'-Phosphoribosyl-N-formylglycinamide (R04325, EC 2.1.2.2). Catalysed by phosphoribosylglycinamide formyltransferase 1: SpiGrapes_2661.
4. 5'-Phosphoribosyl-N-formylglycinamide <=> 2-(Formamido)-N1-(5'-phosphoribosyl)acetamidine. ATP + 5'-Phosphoribosyl-N-formylglycinamide + L-Glutamine + H2O <=> ADP + Orthophosphate + 2-(Formamido)-N1-(5'-phosphoribosyl)acetamidine + L-Glutamate (R04463, EC 6.3.5.3). Catalysed by phosphoribosylformylglycinamidine synthase: SpiGrapes_2664.
5. 2-(Formamido)-N1-(5'-phosphoribosyl)acetamidine <=> Aminoimidazole ribotide. ATP + 2-(Formamido)-N1-(5'-phosphoribosyl)acetamidine <=> ADP + Orthophosphate + Aminoimidazole ribotide (R04208, EC 6.3.3.1). Catalysed by phosphoribosylformylglycinamidine cyclo-ligase: SpiGrapes_2660.
6. Aminoimidazole ribotide <=> 5-Carboxyamino-1-(5-phospho-D-ribosyl)imidazole. Reaction R07404. No gene is listed for this step.
7. 5-Carboxyamino-1-(5-phospho-D-ribosyl)imidazole <=> 1-(5-Phospho-D-ribosyl)-5-amino-4-imidazolecarboxylate (R07405, EC 5.4.99.18). Catalysed by 5-(carboxyamino)imidazole ribonucleotide mutase: SpiGrapes_2657.
8. 1-(5-Phospho-D-ribosyl)-5-amino-4-imidazolecarboxylate <=> 1-(5'-Phosphoribosyl)-5-amino-4-(N-succinocarboxamide)-imidazole. ATP + 1-(5-Phospho-D-ribosyl)-5-amino-4-imidazolecarboxylate + L-Aspartate <=> ADP + Orthophosphate + 1-(5'-Phosphoribosyl)-5-amino-4-(N-succinocarboxamide)-imidazole (R04591, EC 6.3.2.6). Catalysed by phosphoribosylaminoimidazole-succinocarboxamide synthase: SpiGrapes_2658.
9. 1-(5'-Phosphoribosyl)-5-amino-4-(N-succinocarboxamide)-imidazole <=> 1-(5'-Phosphoribosyl)-5-amino-4-imidazolecarboxamide. 1-(5'-Phosphoribosyl)-5-amino-4-(N-succinocarboxamide)-imidazole <=> Fumarate + 1-(5'-Phosphoribosyl)-5-amino-4-imidazolecarboxamide (R04559, EC 4.3.2.2). Catalysed by adenylosuccinate lyase: SpiGrapes_1357.
10. 1-(5'-Phosphoribosyl)-5-amino-4-imidazolecarboxamide <=> 1-(5'-Phosphoribosyl)-5-formamido-4-imidazolecarboxamide. 10-Formyltetrahydrofolate + 1-(5'-Phosphoribosyl)-5-amino-4-imidazolecarboxamide <=> Tetrahydrofolate + 1-(5'-Phosphoribosyl)-5-formamido-4-imidazolecarboxamide (R04560, EC 2.1.2.3). Catalysed by phosphoribosylaminoimidazolecarboxamide formyltransferase / IMP cyclohydrolase: SpiGrapes_2662.
11. 1-(5'-Phosphoribosyl)-5-formamido-4-imidazolecarboxamide <=> IMP. IMP + H2O <=> 1-(5'-Phosphoribosyl)-5-formamido-4-imidazolecarboxamide (R01127, EC 3.5.4.10). Catalysed by phosphoribosylaminoimidazolecarboxamide formyltransferase / IMP cyclohydrolase: SpiGrapes_2662.

Gluconeogenesis, oxaloacetate => fructose-6P (module M00003, partly present)
1. Oxaloacetate <=> Phosphoenolpyruvate. GTP + Oxaloacetate <=> GDP + Phosphoenolpyruvate + CO2 (R00431, EC 4.1.1.32). Catalysed by phosphoenolpyruvate carboxykinase (GTP): SpiGrapes_2231, SpiGrapes_2322. Alternatively: ITP + Oxaloacetate <=> IDP + Phosphoenolpyruvate + CO2 (R00726, EC 4.1.1.32). Catalysed by phosphoenolpyruvate carboxykinase (GTP): SpiGrapes_2231, SpiGrapes_2322.
2. Phosphoenolpyruvate <=> 2-Phospho-D-glycerate. Reaction R00658 (SpiGrapes_2553), as in step 9 of module M00001.
3. 2-Phospho-D-glycerate <=> 3-Phospho-D-glycerate. Reaction R01518 (SpiGrapes_2305, SpiGrapes_1901), as in step 8 of module M00001.
4. 3-Phospho-D-glycerate <=> 3-Phospho-D-glyceroyl phosphate. Reaction R01512 (SpiGrapes_0359, SpiGrapes_3133), as in step 7 of module M00001.
5. 3-Phospho-D-glyceroyl phosphate <=> D-Glyceraldehyde 3-phosphate. Reaction R01061 (SpiGrapes_0358, SpiGrapes_3134), as in step 6 of module M00001. Alternatively: Reaction R01063 (SpiGrapes_3134), as in step 6 of module M00001.
6. D-Glyceraldehyde 3-phosphate <=> Glycerone phosphate. Reaction R01015 (SpiGrapes_0360), as in step 5 of module M00001.
7. Glycerone phosphate + D-Glyceraldehyde 3-phosphate <=> D-Fructose 1,6-bisphosphate. Reaction R01068 (SpiGrapes_2267, SpiGrapes_3078, SpiGrapes_0166), as in step 4 of module M00001.
8. D-Fructose 1,6-bisphosphate <=> D-Fructose 6-phosphate. Reaction R00762. No gene is listed for this step.

Methionine biosynthesis, aspartate => homoserine => methionine (module M00017, partly present)
1. L-Aspartate <=> 4-Phospho-L-aspartate. Reaction R00480 (SpiGrapes_1169, SpiGrapes_0037), as in step 1 of module M00018.
2. 4-Phospho-L-aspartate <=> L-Aspartate 4-semialdehyde. Reaction R02291 (SpiGrapes_2315), as in step 2 of module M00018.
3. L-Aspartate 4-semialdehyde <=> L-Homoserine. Reaction R01773 (SpiGrapes_0037), as in step 3 of module M00018. Alternatively: Reaction R01775 (SpiGrapes_0037), as in step 3 of module M00018.
4. L-Homoserine <=> O-Succinyl-L-homoserine. Succinyl-CoA + L-Homoserine <=> CoA + O-Succinyl-L-homoserine (R01777, EC 2.3.1.46). Catalysed by homoserine O-succinyltransferase/O-acetyltransferase: SpiGrapes_2288.
5. O-Succinyl-L-homoserine <=> L-Cystathionine. Reaction R03260. No gene is listed for this step.
6. From the product of step 3: L-Homoserine <=> O-Phospho-L-homoserine. Reaction R01771 (SpiGrapes_1136), as in step 4 of module M00018.
7. O-Phospho-L-homoserine <=> L-Cystathionine. Reaction R13363. No gene is listed for this step.
8. L-Cystathionine <=> L-Homocysteine. L-Cystathionine + H2O <=> L-Homocysteine + Ammonia + Pyruvate (R01286, EC 4.4.1.13). Catalysed by cysteine-S-conjugate beta-lyase: SpiGrapes_2604.
9. L-Homocysteine <=> L-Methionine. 5-Methyltetrahydrofolate + L-Homocysteine <=> Tetrahydrofolate + L-Methionine (R00946, EC 2.1.1.13). Catalysed by 5-methyltetrahydrofolate--homocysteine methyltransferase: SpiGrapes_1886.

Lysine biosynthesis, DAP aminotransferase pathway, aspartate => lysine (module M00527, partly present)
1. L-Aspartate <=> 4-Phospho-L-aspartate. Reaction R00480 (SpiGrapes_1169, SpiGrapes_0037), as in step 1 of module M00018.
2. 4-Phospho-L-aspartate <=> L-Aspartate 4-semialdehyde. Reaction R02291 (SpiGrapes_2315), as in step 2 of module M00018.
3. L-Aspartate 4-semialdehyde <=> (2S,4S)-4-Hydroxy-2,3,4,5-tetrahydrodipicolinate. L-Aspartate 4-semialdehyde + Pyruvate <=> (2S,4S)-4-Hydroxy-2,3,4,5-tetrahydrodipicolinate + H2O (R10147, EC 4.3.3.7). Catalysed by 4-hydroxy-tetrahydrodipicolinate synthase: SpiGrapes_0541, SpiGrapes_0768, SpiGrapes_1705, SpiGrapes_1718, SpiGrapes_2648.
4. (2S,4S)-4-Hydroxy-2,3,4,5-tetrahydrodipicolinate <=> 2,3,4,5-Tetrahydrodipicolinate. 2,3,4,5-Tetrahydrodipicolinate + NAD+ + H2O <=> (2S,4S)-4-Hydroxy-2,3,4,5-tetrahydrodipicolinate + NADH + H+ (R04198, EC 1.17.1.8). Catalysed by 4-hydroxy-tetrahydrodipicolinate reductase: SpiGrapes_0769. Alternatively: 2,3,4,5-Tetrahydrodipicolinate + NADP+ + H2O <=> (2S,4S)-4-Hydroxy-2,3,4,5-tetrahydrodipicolinate + NADPH + H+ (R04199, EC 1.17.1.8). Catalysed by 4-hydroxy-tetrahydrodipicolinate reductase: SpiGrapes_0769.
5. 2,3,4,5-Tetrahydrodipicolinate <=> LL-2,6-Diaminoheptanedioate. LL-2,6-Diaminoheptanedioate + 2-Oxoglutarate <=> 2,3,4,5-Tetrahydrodipicolinate + L-Glutamate + H2O (R07613, EC 2.6.1.83). Catalysed by LL-diaminopimelate aminotransferase: SpiGrapes_0767.
6. LL-2,6-Diaminoheptanedioate <=> meso-2,6-Diaminoheptanedioate. Reaction R02735. No gene is listed for this step.
7. meso-2,6-Diaminoheptanedioate <=> L-Lysine. meso-2,6-Diaminoheptanedioate <=> L-Lysine + CO2 (R00451, EC 4.1.1.20). Catalysed by diaminopimelate decarboxylase: SpiGrapes_0766.

Citrate cycle (TCA cycle, Krebs cycle) (module M00009, partly present)
1. Acetyl-CoA + Oxaloacetate <=> Citrate. Reaction R00351 (SpiGrapes_0675), as in step 1 of module M00010.
2. Citrate <=> Isocitrate. Reaction R01325 then R01900 or R01324. No gene is listed for this step.
3. Isocitrate <=> 2-Oxoglutarate. Reaction R01899 (SpiGrapes_0677), as in step 3 of module M00010. Then: Reaction R00268 (SpiGrapes_0677), as in step 3 of module M00010. Alternatively: Reaction R00267 (SpiGrapes_0677), as in step 3 of module M00010.
4. 2-Oxoglutarate + Enzyme N6-(lipoyl)lysine => [Dihydrolipoyllysine-residue succinyltransferase] S-succinyldihydrolipoyllysine. Reaction R00621 then R03316 or R01700. No gene is listed for this step.
5. [Dihydrolipoyllysine-residue succinyltransferase] S-succinyldihydrolipoyllysine => Succinyl-CoA + Enzyme N6-(dihydrolipoyl)lysine. Reaction R02570. No gene is listed for this step.
6. Enzyme N6-(dihydrolipoyl)lysine <=> Enzyme N6-(lipoyl)lysine. Reaction R07618 (SpiGrapes_2589), as in step 4 of module M00307.
